Glycerolipid metabolism in an organism or community that the file does not name
Subsystem of FSW8-bin-1_model_KBase_model (celawson87/reverseEcology), a genome-scale metabolic model of an organism or community that the file does not name. It holds 3 reactions and 8 genes.
The model file names no subsystems; reactions are grouped by the subsystem or pathway that their identifiers have in BiGG, VMH, KEGG or MetaCyc, so a group may be only a fragment of its pathway.

- ATP + Glycerol <-> ADP + H+ + Glycerol-3-phosphate in the cytosol_0. ATP:glycerol 3-phosphotransferase (EC 2.7.1.30), encoded by FSW8-bin-1.genome.CDS.1740 or FSW8-bin-1.genome.CDS.2733.
- NAD + Glycerol <-> NADH + H+ + D-Glyceraldehyde in the cytosol_0. Glycerol:NAD+ oxidoreductase (EC 1.1.1.-, 1.1.1.1, 1.1.1.21), encoded by FSW8-bin-1.genome.CDS.1994.
- H2O + NAD + D-Glyceraldehyde -> NADH + 2 H+ + Glycerate in the cytosol_0. D-Glyceraldehyde:NAD+ oxidoreductase (EC 1.2.1.3), encoded by FSW8-bin-1.genome.CDS.1723 or FSW8-bin-1.genome.CDS.2909 or FSW8-bin-1.genome.CDS.2449 or FSW8-bin-1.genome.CDS.2308 or FSW8-bin-1.genome.CDS.2450.